# Sulfur cycle - Streptomyces microflavus
KEGG pathway sfi01320
Organism: Streptomyces microflavus (Prokaryotes > Bacteria > Actinomycetota > Streptomyces)
Derived from the reference map by orthology, which does not show that the pathway is active here.
Class: Pathway map

[Assimilatory sulfate reduction, sulfate => H2S (module M00176, complete in this genome)]
1. Sulfate => Adenylyl sulfate. ATP + Sulfate <=> Diphosphate + Adenylyl sulfate (R00529, EC 2.7.7.4). Catalysed by sulfate adenylyltransferase subunit 1: SFUL_6070; sulfate adenylyltransferase subunit 2: SFUL_6071.
2. Adenylyl sulfate => 3'-Phosphoadenylyl sulfate. ATP + Adenylyl sulfate <=> ADP + 3'-Phosphoadenylyl sulfate (R00509, EC 2.7.1.25). Catalysed by adenylylsulfate kinase: SFUL_6072.
3. 3'-Phosphoadenylyl sulfate => Sulfite. Thioredoxin + 3'-Phosphoadenylyl sulfate <=> Thioredoxin disulfide + Sulfite + Adenosine 3',5'-bisphosphate (R02021, EC 1.8.4.8). Catalysed by phosphoadenosine phosphosulfate reductase: SFUL_6073.
4. Sulfite => Hydrogen sulfide. Hydrogen sulfide + 3 NADP+ + 3 H2O <=> Sulfite + 3 NADPH + 3 H+ (R00858, EC 1.8.1.2). Catalysed by sulfite reductase (NADPH) flavoprotein alpha-component: SFUL_6783. Alternatively: Hydrogen sulfide + 6 Oxidized ferredoxin + 3 H2O <=> Sulfite + 6 Reduced ferredoxin + 6 H+ (R00859, EC 1.8.7.1). Catalysed by sulfite reductase (ferredoxin): SFUL_6075.

[Further reactions]
* Hydrogen sulfide => L-Cysteine. O-Acetyl-L-serine + Hydrogen sulfide <=> L-Cysteine + Acetate (R00897, EC 2.5.1.47). Catalysed by cysteine synthase: SFUL_589.

[Other genes on the map]
* SFUL_4324: hypothetical protein [K16937; EC 1.8.5.2]
* SFUL_4593: DoxX family protein [K16937; EC 1.8.5.2]

[Modules complete in this genome]
* Assimilatory sulfate reduction, sulfate => H2S (M00176)
